output (mishakula-group/BioEMMA_article): glycolysis IV (plant cytosol)
Organism: an organism or community that the file does not name
37 reactions and 21 genes.

- 2-Phospho-D-glycerate ⇌ H2O + Phosphoenolpyruvate in the cytosol. 2-phospho-D-glycerate hydro-lyase (phosphoenolpyruvate-forming) (EC 4.2.1.11), encoded by BJKHBEAE_00831. KEGG R00658; MetaNetX MNXR97932.
- H+ + ADP + Phosphoenolpyruvate → Pyruvate + ATP in the cytosol. ATP:pyruvate 2-O-phosphotransferase (EC 2.7.1.40), encoded by BJKHBEAE_00134 or BJKHBEAE_00313. KEGG R00200; MetaNetX MNXR103371.
- H+ + Phosphoenolpyruvate + GDP → Pyruvate + GTP in the cytosol. GTP:pyruvate 2-O-phosphotransferase (EC 2.7.1.40), encoded by BJKHBEAE_00134 or BJKHBEAE_00313. KEGG R00430; MetaNetX MNXR100460.
- H+ + Phosphoenolpyruvate + CDP → Pyruvate + CTP in the cytosol. CTP:pyruvate 2-O-phosphotransferase (EC 2.7.1.40), encoded by BJKHBEAE_00134 or BJKHBEAE_00313. KEGG R00572; MetaNetX MNXR103373.
- CTP + D-fructose-6-phosphate → H+ + CDP + D-fructose-1,6-bisphosphate in the cytosol. CTP:D-fructose-6-phosphate 1-phosphotransferase (EC 2.7.1.11), encoded by BJKHBEAE_00265 or BJKHBEAE_03212. KEGG R00767; MetaNetX MNXR106674.
- D-fructose-1,6-bisphosphate ⇌ Glycerone-phosphate + Glyceraldehyde3-phosphate in the cytosol. D-fructose-1,6-bisphosphate D-glyceraldehyde-3-phosphate-lyase (glycerone-phosphate-forming) (EC 4.1.2.13), encoded by BJKHBEAE_01940 or BJKHBEAE_02386 or BJKHBEAE_02569 or BJKHBEAE_02570. KEGG R01068; MetaNetX MNXR99459.
- Glyceraldehyde3-phosphate ⇌ Glycerone-phosphate in the cytosol. D-glyceraldehyde-3-phosphate aldose-ketose-isomerase (EC 5.3.1.1), encoded by BJKHBEAE_03215. KEGG R01015; MetaNetX MNXR104918.
- Sedoheptulose 1,7-bisphosphate ⇌ Glycerone-phosphate + D-Erythrose4-phosphate in the cytosol. Sedoheptulose 1,7-bisphosphate D-glyceraldehyde-3-phosphate-lyase (EC 4.1.2.13), encoded by BJKHBEAE_01940 or BJKHBEAE_02386 or BJKHBEAE_02569 or BJKHBEAE_02570. KEGG R01829; MetaNetX MNXR99461.
- D-fructose-1-phosphate ⇌ Glycerone-phosphate + D-Glyceraldehyde in the cytosol. D-Fructose 1-phosphate D-glyceraldehyde-3-phosphate-lyase (EC 4.1.2.13), encoded by BJKHBEAE_01940 or BJKHBEAE_02386 or BJKHBEAE_02569 or BJKHBEAE_02570. KEGG R02568; MetaNetX MNXR99460.
- 1,6-di-O-phosphonato-beta-D-fructofuranose ⇌ Glycerone-phosphate + Glyceraldehyde3-phosphate in the cytosol. beta-D-fructose-1,6-bisphosphate D-glyceraldehyde-3-phosphate-lyase (glycerone-phosphate-forming) (EC 4.1.2.13), encoded by BJKHBEAE_01940 or BJKHBEAE_02386 or BJKHBEAE_02569 or BJKHBEAE_02570.
- H2O + NADP + Glyceraldehyde3-phosphate → 2 H+ + NADPH + 3-Phosphoglycerate in the cytosol. D-glyceraldehyde 3-phosphate:NADP+ oxidoreductase (EC 1.2.1.9), encoded by BJKHBEAE_00715 or BJKHBEAE_02900 or BJKHBEAE_03328 or BJKHBEAE_03969 or BJKHBEAE_04001 or BJKHBEAE_04169. KEGG R01058; MetaNetX MNXR106811.
- ATP + 3-Phosphoglycerate ⇌ ADP + 1,3-Bisphospho-D-glycerate in the cytosol. ATP:3-phospho-D-glycerate 1-phosphotransferase (EC 2.7.2.3), encoded by BJKHBEAE_02387. KEGG R01512; MetaNetX MNXR102538.
- Phosphate + NAD + Glyceraldehyde3-phosphate ⇌ H+ + NADH + 1,3-Bisphospho-D-glycerate in the cytosol. D-Glyceraldehyde-3-phosphate:NAD+ oxidoreductase(phosphorylating) (EC 1.2.1.12), encoded by BJKHBEAE_00209 or BJKHBEAE_02388. KEGG R01061; MetaNetX MNXR100040.
- 2-Phospho-D-glycerate ⇌ 3-Phosphoglycerate in the cytosol. 2-Phospho-D-glycerate 2,3-phosphomutase (EC 5.4.2.12), encoded by BJKHBEAE_00648 or BJKHBEAE_02165. KEGG R01518; MetaNetX MNXR102547.
- CTP + Sedoheptulose7-phosphate → H+ + CDP + Sedoheptulose 1,7-bisphosphate in the cytosol. CTP:Sedoheptulose 7-phosphate 1-phosphotransferase (EC 2.7.1.11), encoded by BJKHBEAE_00265 or BJKHBEAE_03212.
- CTP + D-Tagatose 6-phosphate → H+ + CDP + D-Tagatose 1,6-biphosphate in the cytosol. CTP:D-Tagatose 6-phosphate 1-phosphotransferase (EC 2.7.1.11), encoded by BJKHBEAE_00265 or BJKHBEAE_03212. KEGG R03237; MetaNetX MNXR108039.
- CTP + 6-O-phosphonato-beta-D-fructofuranose → H+ + CDP + 1,6-di-O-phosphonato-beta-D-fructofuranose in the cytosol. CTP:D-fructose-6-phosphate 1-phosphotransferase (EC 2.7.1.11), encoded by BJKHBEAE_00265 or BJKHBEAE_03212.
- H+ + UDP + Phosphoenolpyruvate → Pyruvate + UTP in the cytosol. UTP:pyruvate 2-O-phosphotransferase (EC 2.7.1.40), encoded by BJKHBEAE_00134 or BJKHBEAE_00313. KEGG R00659; MetaNetX MNXR103372.
- UTP + D-fructose-6-phosphate → H+ + UDP + D-fructose-1,6-bisphosphate in the cytosol. UTP:D-fructose-6-phosphate 1-phosphotransferase (EC 2.7.1.11), encoded by BJKHBEAE_00265 or BJKHBEAE_03212. KEGG R00769; MetaNetX MNXR106676.
- UTP + Sedoheptulose7-phosphate → H+ + UDP + Sedoheptulose 1,7-bisphosphate in the cytosol. UTP:Sedoheptulose 7-phosphate 1-phosphotransferase (EC 2.7.1.11), encoded by BJKHBEAE_00265 or BJKHBEAE_03212.
- UTP + D-Tagatose 6-phosphate → H+ + UDP + D-Tagatose 1,6-biphosphate in the cytosol. UTP:D-Tagatose 6-phosphate 1-phosphotransferase (EC 2.7.1.11), encoded by BJKHBEAE_00265 or BJKHBEAE_03212. KEGG R03238; MetaNetX MNXR108040.
- UTP + 6-O-phosphonato-beta-D-fructofuranose → H+ + UDP + 1,6-di-O-phosphonato-beta-D-fructofuranose in the cytosol. UTP:D-fructose-6-phosphate 1-phosphotransferase (EC 2.7.1.11), encoded by BJKHBEAE_00265 or BJKHBEAE_03212.
- H+ + Phosphoenolpyruvate + IDP → Pyruvate + ITP in the cytosol. ITP:pyruvate 2-O-phosphotransferase (EC 2.7.1.40), encoded by BJKHBEAE_00134 or BJKHBEAE_00313. KEGG R00724; MetaNetX MNXR103374.
- ITP + D-fructose-6-phosphate → H+ + IDP + D-fructose-1,6-bisphosphate in the cytosol. ITP:D-fructose-6-phosphate 1-phosphotransferase (EC 2.7.1.11), encoded by BJKHBEAE_00265 or BJKHBEAE_03212. KEGG R00770; MetaNetX MNXR106677.
- ITP + Sedoheptulose7-phosphate → H+ + IDP + Sedoheptulose 1,7-bisphosphate in the cytosol. ITP:Sedoheptulose 7-phosphate 1-phosphotransferase (EC 2.7.1.11), encoded by BJKHBEAE_00265 or BJKHBEAE_03212.
- ITP + D-Tagatose 6-phosphate → H+ + IDP + D-Tagatose 1,6-biphosphate in the cytosol. ITP:D-Tagatose 6-phosphate 1-phosphotransferase (EC 2.7.1.11), encoded by BJKHBEAE_00265 or BJKHBEAE_03212. KEGG R03239; MetaNetX MNXR108041.
- ITP + 6-O-phosphonato-beta-D-fructofuranose → H+ + IDP + 1,6-di-O-phosphonato-beta-D-fructofuranose in the cytosol. ITP:D-fructose-6-phosphate 1-phosphotransferase (EC 2.7.1.11), encoded by BJKHBEAE_00265 or BJKHBEAE_03212.
- H+ + Phosphoenolpyruvate + dADP → Pyruvate + dATP in the cytosol. dATP:pyruvate 2-O-phosphotransferase (EC 2.7.1.40), encoded by BJKHBEAE_00134 or BJKHBEAE_00313. KEGG R01138; MetaNetX MNXR97145.
- H+ + Phosphoenolpyruvate + dGDP → Pyruvate + dGTP in the cytosol. dGTP:pyruvate 2-O-phosphotransferase (EC 2.7.1.40), encoded by BJKHBEAE_00134 or BJKHBEAE_00313. KEGG R01858; MetaNetX MNXR95613.
- H+ + Phosphoenolpyruvate + NDP → Pyruvate + NTP in the cytosol. NTP:pyruvate O2-phosphotransferase (EC 2.7.1.40), encoded by BJKHBEAE_00134 or BJKHBEAE_00313. KEGG R02320; MetaNetX MNXR107441.
- ATP + D-fructose-6-phosphate → H+ + ADP + D-fructose-1,6-bisphosphate in the cytosol. ATP:D-fructose-6-phosphate 1-phosphotransferase (EC 2.7.1.11), encoded by BJKHBEAE_00265 or BJKHBEAE_03212. KEGG R00756; MetaNetX MNXR106666.
- PPi + D-fructose-6-phosphate → Phosphate + H+ + D-fructose-1,6-bisphosphate in the cytosol. diphosphate:D-fructose-6-phosphate 1-phosphotransferase (EC 2.7.1.90), encoded by BJKHBEAE_03212. KEGG R00764; MetaNetX MNXR106672.
- ATP + Sedoheptulose7-phosphate → H+ + ADP + Sedoheptulose 1,7-bisphosphate in the cytosol. ATP:Sedoheptulose 7-phosphate 1-phosphotransferase (EC 2.7.1.11), encoded by BJKHBEAE_00265 or BJKHBEAE_03212. KEGG R01843; MetaNetX MNXR102510.
- ATP + D-Tagatose 6-phosphate → H+ + ADP + D-Tagatose 1,6-biphosphate in the cytosol. ATP:D-tagatose-6-phosphate 1-phosphotransferase (EC 2.7.1.11), encoded by BJKHBEAE_00265 or BJKHBEAE_03212. KEGG R03236; MetaNetX MNXR102509.
- 3-Phospho-D-erythronate ⇌ H2O + Phosphoenol-4-deoxy-3-tetrulosonate in the cytosol. 3-Phospho-D-erythronate hydro-lyase (EC 4.2.1.11), encoded by BJKHBEAE_00831. KEGG R04206; MetaNetX MNXR108733.
- PPi + 6-O-phosphonato-beta-D-fructofuranose → Phosphate + H+ + 1,6-di-O-phosphonato-beta-D-fructofuranose in the cytosol. diphosphate:beta-D-fructose-6-phosphate 1-phosphotransferase (EC 2.7.1.90), encoded by BJKHBEAE_03212.
- ATP + 6-O-phosphonato-beta-D-fructofuranose → H+ + ADP + 1,6-di-O-phosphonato-beta-D-fructofuranose in the cytosol. ATP:D-fructose-6-phosphate 1-phosphotransferase (EC 2.7.1.11), encoded by BJKHBEAE_00265 or BJKHBEAE_03212.

Genes: BJKHBEAE_00134, BJKHBEAE_00313, BJKHBEAE_00831, BJKHBEAE_00265, BJKHBEAE_03212, BJKHBEAE_03215, BJKHBEAE_00715, BJKHBEAE_02900, BJKHBEAE_03328, BJKHBEAE_03969, BJKHBEAE_04001, BJKHBEAE_04169, BJKHBEAE_00209, BJKHBEAE_02388, BJKHBEAE_01940, BJKHBEAE_02386, BJKHBEAE_02569, BJKHBEAE_02570, BJKHBEAE_02387, BJKHBEAE_00648, BJKHBEAE_02165